bin26_SPAdes_re-assembly_contigs.fa_assembly.RAST.mdl (vicru93/Community-scale-metabolic-modelling-in-AD): D-Alanine metabolism
Organism: an organism or community that the file does not name
3 reactions and 12 genes.
The model file names no subsystems; reactions are grouped by the subsystem or pathway that their identifiers have in BiGG, VMH, KEGG or MetaCyc, so a group may be only a fragment of its pathway.

1. alanine racemase (rxn00283_c0), EC 5.1.1.1
   L-Alanine ⇌ D-Alanine  (cytosol)
   Genes: (bin26_SPAdes_re-assembly_contigs.fa_assembly.RAST.CDS.2154 and bin26_SPAdes_re-assembly_contigs.fa_assembly.RAST.CDS.1252_mRNA and bin26_SPAdes_re-assembly_contigs.fa_assembly.RAST.CDS.1252 and bin26_SPAdes_re-assembly_contigs.fa_assembly.RAST.CDS.2154_mRNA) or (bin26_SPAdes_re-assembly_contigs.fa_assembly.RAST.CDS.2915_mRNA and bin26_SPAdes_re-assembly_contigs.fa_assembly.RAST.CDS.2915)

2. D-AlanineD-Alanine ligase (ADP-forming) (rxn00851_c0), EC 6.3.2.4
   ATP + 2 D-Alanine → ADP + Phosphate + H+ + Ala-Ala  (cytosol)
   Genes: bin26_SPAdes_re-assembly_contigs.fa_assembly.RAST.CDS.3098_mRNA and bin26_SPAdes_re-assembly_contigs.fa_assembly.RAST.CDS.1251 and bin26_SPAdes_re-assembly_contigs.fa_assembly.RAST.CDS.3098 and bin26_SPAdes_re-assembly_contigs.fa_assembly.RAST.CDS.221 and bin26_SPAdes_re-assembly_contigs.fa_assembly.RAST.CDS.1251_mRNA and bin26_SPAdes_re-assembly_contigs.fa_assembly.RAST.CDS.221_mRNA

3. D-Alanine:2-oxoglutarate aminotransferase (rxn00849_c0), EC 2.6.1.21
   2-Oxoglutarate + D-Alanine → Pyruvate + D-Glutamate  (cytosol)